filtered-Reactions.tbl (DriesClose/Validation-PaRMMoSaHN): nucleoside and nucleotide degradation (archaea)
Organism: an organism or community that the file does not name
11 reactions and 2 genes.

1. Adenosine:phosphate alpha-D-ribosyltransferase, EC 2.4.2.1
   Phosphate + Adenosine <=> Adenine + Ribose 1-phosphate  (cytosol)
   Genes: HFBJIN_16220 or HFBJIN_21045

2. Deoxyadenosine:orthophosphate ribosyltransferase, EC 2.4.2.1
   Phosphate + Deoxyadenosine <=> Adenine + deoxyribose-1-phosphate  (cytosol)
   Genes: HFBJIN_16220 or HFBJIN_21045

3. Deoxyguanosine:orthophosphate ribosyltransferase, EC 2.4.2.1
   Phosphate + Deoxyguanosine <=> Guanine + deoxyribose-1-phosphate  (cytosol)
   Genes: HFBJIN_16220 or HFBJIN_21045

4. guanosine:phosphate alpha-D-ribosyltransferase, EC 2.4.2.1
   Phosphate + Guanosine <=> Ribose 1-phosphate + Guanine  (cytosol)
   Genes: HFBJIN_16220 or HFBJIN_21045

5. inosine:phosphate alpha-D-ribosyltransferase, EC 2.4.2.1
   Phosphate + Inosine <=> Ribose 1-phosphate + HYXN  (cytosol)
   Genes: HFBJIN_16220 or HFBJIN_21045

6. Deoxyinosine:orthophosphate ribosyltransferase, EC 2.4.2.1
   Phosphate + Deoxyinosine <=> HYXN + deoxyribose-1-phosphate  (cytosol)
   Genes: HFBJIN_16220 or HFBJIN_21045

7. deoxyuridine:orthophosphate 2-deoxy-D-ribosyltransferase, EC 2.4.2.1
   Phosphate + Deoxyuridine <=> Uracil + deoxyribose-1-phosphate  (cytosol)
   Genes: HFBJIN_16220 or HFBJIN_21045

8. purine-nucleoside:phosphate ribosyltransferase, EC 2.4.2.1
   Phosphate + Nebularine <=> Ribose 1-phosphate + Purine  (cytosol)
   Genes: HFBJIN_16220 or HFBJIN_21045

9. N-Ribosylnicotinamide:orthophosphate ribosyltransferase, EC 2.4.2.1
   Phosphate + N-Ribosylnicotinamide => H+ + Ribose 1-phosphate + Nicotinamide  (cytosol)
   Genes: HFBJIN_16220 or HFBJIN_21045

10. Nicotinate D-ribonucleoside:orthophosphate ribosyltransferase, EC 2.4.2.1
   Phosphate + Nicotinate D-ribonucleoside => H+ + Ribose 1-phosphate + Niacin  (cytosol)
   Genes: HFBJIN_16220 or HFBJIN_21045

11. Xanthosine:orthophosphate ribosyltransferase, EC 2.4.2.1
   Phosphate + Xanthosine => Ribose 1-phosphate + XAN  (cytosol)
   Genes: HFBJIN_16220 or HFBJIN_21045